Amino sugar and nucleotide sugar metabolism in Neisseria meningitidis M7124
Subsystem of 1095685.4 (emmamglass/PATHGENN), a genome-scale metabolic model of Neisseria meningitidis M7124. It holds 17 reactions and 17 genes.
The model file names no subsystems; reactions are grouped by the subsystem or pathway that their identifiers have in BiGG, VMH, KEGG or MetaCyc, so a group may be only a fragment of its pathway.
Gene identifiers with a prefix, such as chih:GWR21_17700, appear to be sequence matches in KEGG and can belong to other species.

1. CDP-4-dehydro-3,6-dideoxy-D-glucose:NAD+ 3-oxydoreductase, EC 1.17.1.1
   CDP-4-dehydro-3,6-dideoxy-D-glucose + H2O + NAD ⇌ CDP-4-dehydro-6-deoxy-D-glucose + NADH + H+  (cytosol)
   Genes: chih:GWR21_17700 or pspi:PS2015_1769 or nmd:NMBG2136_1258

2. CDP-4-dehydro-3,6-dideoxy-D-glucose:NADP+ 3-oxydoreductase, EC 1.17.1.1
   H2O + NADP + CDP-4-dehydro-3,6-dideoxy-D-glucose ⇌ NADPH + H+ + CDP-4-dehydro-6-deoxy-D-glucose  (cytosol)
   Genes: chih:GWR21_17700 or pspi:PS2015_1769 or nmd:NMBG2136_1258

3. chitobiose N-acetylglucosaminohydrolase, EC 3.2.1.52
   Chitobiose + H2O ⇌ 2 N-Acetyl-beta-D-glucosamine  (cytosol)
   Genes: gdj:Gdia_1396 or fls:GLV81_17580 or nmd:NMBG2136_0466 or pth:PTH_2281

4. Ctp:N-Glycoloylneuraminate Cytidylyltransferase, EC 2.7.7.43
   NeuNGc + CTP → CMP-NeuNGc + PPi + H+  (cytosol)
   Genes: nme:NMB0069

5. Phosphoglucosamine Mutase, EC 5.4.2.10
   D-Glucosamine phosphate ⇌ D-Glucosamine1-phosphate  (cytosol)
   Genes: nmc:NMC1608

6. Glucosamine-1-Phosphate N-Acetyltransferase, EC 2.3.1.157
   Acetyl-CoA + D-Glucosamine1-phosphate → CoA + H+ + N-Acetyl-D-glucosamine1-phosphate  (cytosol)
   Genes: nmc:NMC0015

7. Udp-N-Acetylglucosamine Diphosphorylase, EC 2.7.7.23
   UTP + N-Acetyl-D-glucosamine1-phosphate ⇌ PPi + UDP-N-acetylglucosamine  (cytosol)
   Genes: nmc:NMC0015

8. UDP-N-acetyl-D-glucosamine 2-epimerase, EC 3.2.1.183, 5.1.3.14
   UDP-N-acetylglucosamine + H2O ⇌ N-Acetyl-D-mannosamine + UDP  (cytosol)
   Genes: fer:FNB15_03035

9. ATP:N-acyl-D-mannosamine 6-phosphotransferase, EC 2.7.1.60
   ATP + N-Acetyl-D-mannosamine ⇌ N-Acetylmannosamine 6-phosphate + ADP + H+  (cytosol)
   Genes: fer:FNB15_03035

10. Phosphoenolpyruvate:N-Acetyl-D-Mannosamine-6-Phosphate C-(1-Carboxyvinyl)Transferase (Phosphate-Hydrolysing, 2-Carboxy-2-Oxoethyl-Forming), EC 2.5.1.56, 2.5.1.57
   H2O + Phosphoenolpyruvate + N-Acetylmannosamine 6-phosphate → N-Acetylneuraminate 9-phosphate + Phosphate  (cytosol)
   Genes: nme:NMB0068

11. phosphoenolpyruvate:N-acetyl-D-mannosamine C-(1-carboxyvinyl)transferase (phosphate-hydrolysing, 2-carboxy-2-oxoethyl-forming), EC 2.5.1.56
   H2O + Phosphoenolpyruvate + N-Acetyl-D-mannosamine → Phosphate + 5-acetamido-3,5-dideoxy-D-glycero-beta-D-galacto-non-2-ulopyranosonate  (cytosol)
   Genes: nme:NMB0068

12. CTP:N-acetylneuraminate cytidylyltransferase, EC 2.7.7.43
   5-acetamido-3,5-dideoxy-D-glycero-beta-D-galacto-non-2-ulopyranosonate + CTP → CMP-N-acetylneuraminate + PPi + H+  (cytosol)
   Genes: nme:NMB0069

13. Udp-N-Acetylglucosamine Hydro-Lyase (Inverting; Udp-2-Acetamido-2,6-Dideoxy-Beta-L-Arabino-Hexos-4-Ulose-Forming), EC 4.2.1.115
   UDP-N-acetylglucosamine → UDP-2-acetamido-2,6-dideoxy-beta-L-arabino-4-hexulose + H2O  (cytosol)
   Genes: halp:DOS48_05285

14. Phosphoenolpyruvate:Udp-N-Acetyl-D-Glucosamine 1-Carboxyvinyl-Transferase, EC 2.5.1.7
   UDP-N-acetylglucosamine + Phosphoenolpyruvate → UDP-N-acetylglucosamine enolpyruvate + Phosphate  (cytosol)
   Genes: mpli:E1742_16830 or nma:NMA0258

15. UDP-N-acetylmuramate:NADP+ oxidoreductase, EC 1.1.1.158, 1.3.1.98
   NADP + UDP-MurNAc ⇌ NADPH + H+ + UDP-N-acetylglucosamine enolpyruvate  (cytosol)
   Genes: nmm:NMBM01240149_1280

16. UDP-N-acetylmuramate:NADP+ oxidoreductase, EC 1.1.1.158, 1.3.1.98
   UDP-MurNAc + NAD ⇌ NADH + H+ + UDP-N-acetylglucosamine enolpyruvate  (cytosol)
   Genes: nmm:NMBM01240149_1280

17. Udp-4-Deoxy-4-Formamido-L-Arabinose:Undecaprenyl-Phosphate 4-Deoxy-4-Formamido-L-Arabinosyltransferase, EC 2.4.2.-, 2.7.8.30
   UDP-L-Ara4FN + H+ + Undecaprenylphosphate ⇌ Undecaprenyl phosphate alpha-L-Ara4FN + UDP  (cytosol)
   Genes: dfe:Dfer_3414

Genes: nmc:NMC0015, chih:GWR21_17700, pspi:PS2015_1769, nmd:NMBG2136_1258, fer:FNB15_03035, gdj:Gdia_1396, fls:GLV81_17580, nmd:NMBG2136_0466, pth:PTH_2281, halp:DOS48_05285, nme:NMB0069, nmc:NMC1608, mpli:E1742_16830, nma:NMA0258, dfe:Dfer_3414, nme:NMB0068, nmm:NMBM01240149_1280